Roseibacterium-elongatum (paromita98/RECONSTRUCTION-OF-GENOME-SCALE-METABOLIC-MODEL): NAD salvage pathway III (to nicotinamide riboside)
Organism: Roseicyclus elongatus
17 reactions and 2 genes.

1. NAD+ phosphohydrolase (rxn00076_c0), EC 3.6.1.22
   H2O + NAD => 2 H+ + AMP + Nicotinamide ribonucleotide  (cytosol)
   Genes: NZ_CP004372_1_3491070_3489625

2. Nicotinamide ribonucleotide phosphohydrolase (rxn01670_c0), EC 3.1.3.5
   H2O + Nicotinamide ribonucleotide => Phosphate + N-Ribosylnicotinamide  (cytosol)
   Genes: NZ_CP004372_1_3491049_3489517

3. Adenosine 5'-monophosphate phosphohydrolase (rxn00132_c0), EC 3.1.3.5
   H2O + AMP => Phosphate + Adenosine  (cytosol)
   Genes: NZ_CP004372_1_3491049_3489517

4. Cytidine-5'-monophosphate phosphohydrolase (rxn00363_c0), EC 3.1.3.5
   H2O + CMP => Phosphate + Cytidine  (cytosol)
   Genes: NZ_CP004372_1_3491049_3489517

5. Uridine 5'-monophosphate phosphohydrolase (rxn00708_c0), EC 3.1.3.5
   H2O + UMP => Phosphate + Uridine  (cytosol)
   Genes: NZ_CP004372_1_3491049_3489517

6. Inosine 5'-monophosphate phosphohydrolase (rxn00831_c0), EC 3.1.3.5
   H2O + IMP => Phosphate + Inosine  (cytosol)
   Genes: NZ_CP004372_1_3491049_3489517

7. Guanosine 5'-monophosphate phosphohydrolase (rxn00913_c0), EC 3.1.3.5
   H2O + GMP => Phosphate + Guanosine  (cytosol)
   Genes: NZ_CP004372_1_3491049_3489517

8. Thymidylate 5'-phosphohydrolase (rxn01145_c0), EC 3.1.3.5
   H2O + dTMP => Phosphate + Thymidine  (cytosol)
   Genes: NZ_CP004372_1_3491049_3489517

9. 2'-Deoxycytidine 5'-monophosphate phosphohydrolase (rxn01218_c0), EC 3.1.3.5
   H2O + dCMP => Phosphate + Deoxycytidine  (cytosol)
   Genes: NZ_CP004372_1_3491049_3489517

10. 2'-Deoxyguanosine 5'-monophosphate phosphohydrolase (rxn01445_c0), EC 3.1.3.5
   H2O + dGMP => Phosphate + Deoxyguanosine  (cytosol)
   Genes: NZ_CP004372_1_3491049_3489517

11. 2'-Deoxyadenosine 5'-monophosphate phosphohydrolase (rxn01507_c0), EC 3.1.3.5
   H2O + dAMP => Phosphate + Deoxyadenosine  (cytosol)
   Genes: NZ_CP004372_1_3491049_3489517

12. 2'-Deoxyuridine 5'-monophosphate phosphohydrolase (rxn01521_c0), EC 3.1.3.5
   H2O + dUMP => Phosphate + Deoxyuridine  (cytosol)
   Genes: NZ_CP004372_1_3491049_3489517

13. Xanthosine 5'-phosphate phosphohydrolase (rxn01961_c0), EC 3.1.3.5
   H2O + XMP => Phosphate + Xanthosine  (cytosol)
   Genes: NZ_CP004372_1_3491049_3489517

14. Deamino-NAD+ nucleotidohydrolase (rxn02154_c0), EC 3.6.1.22
   H2O + Deamido-NAD => 2 H+ + AMP + Nicotinate ribonucleotide  (cytosol)
   Genes: NZ_CP004372_1_3491070_3489625

15. Nicotinate D-ribonucleotide phosphohydrolase (rxn02400_c0), EC 3.1.3.5
   H2O + Nicotinate ribonucleotide => Phosphate + Nicotinate D-ribonucleoside  (cytosol)
   Genes: NZ_CP004372_1_3491049_3489517

16. 5'-ribonucleotide phosphohydrolase (rxn05050_c0), EC 3.1.3.5
   H2O + 5'-Ribonucleotide => Phosphate + H+ + Ribonucleoside  (cytosol)
   Genes: NZ_CP004372_1_3491049_3489517

17. 5'-nucleotidase (dIMP) (rxn09010_c0), EC 3.1.3.5
   H2O + dIMP => Phosphate + Deoxyinosine  (cytosol)
   Genes: NZ_CP004372_1_3491049_3489517